Pathway: 2-Oxocarboxylic acid metabolism - Sphingomonas sp. J315
KEGG pathway spjn01210
Organism: Sphingomonas sp. J315 (Prokaryotes > Bacteria > Alphaproteobacteria > Sphingomonas)
Genes are placed on KEGG's reference pathway by orthology. The organism may not use every step.
Only part of this genome's gene assignments is listed here.
Class: Pathway map

2-Oxocarboxylic acids, also called 2-oxo acids and alpha-keto acids, are the most elementary set of metabolites that includes pyruvate (2-oxopropanoate), 2-oxobutanoate, oxaloacetate (2-oxosuccinate) and 2-oxoglutarate. This diagram illustrates the architecture of chain extension and modification reaction modules for 2-oxocarboxylic acids. The chain extension module RM001 is a tricarboxylic pathway where acetyl-CoA derived carbon is used to extend the chain length by one. The chain modification modules RM002 (including RM032) and RM033, together with a reductive amination step (RC00006 or RC00036), generate basic and branched-chain amino acids, respectively. The modification module RM030 is used in the biosynthesis of glucosinolates, a class of plant secondary metabolites, for conversion to oxime followed by addition of thio-glucose moiety. Furthermore, the chain extension from 2-oxoadipate to 2-oxosuberate is followed by coenzyme B biosynthesis in methonogenic archaea.

Reactions:
* N-Acetyl-L-glutamate => N-Acetyl-L-glutamate 5-phosphate. ATP + N-Acetyl-L-glutamate <=> ADP + N-Acetyl-L-glutamate 5-phosphate (R02649, EC 2.7.2.8). Catalysed by acetylglutamate kinase: argB (LRS08_12610).
* D-erythro-3-Methylmalate => 2-Oxobutanoate. 2-Oxobutanoate + CO2 + NADH + H+ <=> D-erythro-3-Methylmalate + NAD+ (R00994, EC 1.1.1.85). Catalysed by 3-isopropylmalate dehydrogenase: leuB (LRS08_03410).
* Isocitrate => Oxalosuccinate. Isocitrate + NADP+ <=> Oxalosuccinate + NADPH + H+ (R01899, EC 1.1.1.42). Catalysed by isocitrate dehydrogenase: LRS08_18385.
* Oxalosuccinate => 2-Oxoglutarate. Oxalosuccinate <=> 2-Oxoglutarate + CO2 (R00268, EC 1.1.1.42). Catalysed by isocitrate dehydrogenase: LRS08_18385.
* Isocitrate => 2-Oxoglutarate. Isocitrate + NADP+ <=> 2-Oxoglutarate + CO2 + NADPH + H+ (R00267, EC 1.1.1.42). Catalysed by isocitrate dehydrogenase: LRS08_18385.
* (2R,3S)-3-Isopropylmalate => (2S)-2-Isopropyl-3-oxosuccinate. (2R,3S)-3-Isopropylmalate + NAD+ <=> (2S)-2-Isopropyl-3-oxosuccinate + NADH + H+ (R04426, EC 1.1.1.85). Catalysed by 3-isopropylmalate dehydrogenase: leuB.
* 4-Phospho-L-aspartate => L-Aspartate 4-semialdehyde. L-Aspartate 4-semialdehyde + Orthophosphate + NADP+ <=> 4-Phospho-L-aspartate + NADPH + H+ (R02291, EC 1.2.1.11). Catalysed by aspartate-semialdehyde dehydrogenase: LRS08_17800.
* (2R,3S)-3-Isopropylmalate => 4-Methyl-2-oxopentanoate. (2R,3S)-3-Isopropylmalate + NAD+ <=> 4-Methyl-2-oxopentanoate + CO2 + NADH + H+ (R10052, EC 1.1.1.85). Catalysed by 3-isopropylmalate dehydrogenase: leuB.
